Psychrobacter_sp_S18_bc14_testmultiplegenomes (TheMEMOLab/SalmonMicrobialGenomeAtlas_SMGA): Thiamine metabolism
Organism: an organism or community that the file does not name
7 reactions and 5 genes.

1. 4-amino-2-methyl-5-phosphomethylpyrimidine synthetase
   5-amino-1-(5-phospho-D-ribosyl)imidazole + H2O + NAD+ → 4-Amino-2-methyl-5-phosphomethylpyrimidine + 2 Formate + 3 H+ + NADH  (cytosol)
   Genes: Psychrobacter_sp._S18_bc14__testmultiplegenomes.RAST.CDS.2472 or Psychrobacter_sp._S18_bc14__testmultiplegenomes.RAST.CDS.2473

2. phosphomethylpyrimidine kinase, EC 2.7.4.7
   4-Amino-2-methyl-5-phosphomethylpyrimidine + ATP → 2-Methyl-4-amino-5-hydroxymethylpyrimidine diphosphate + ADP  (cytosol)
   Genes: Psychrobacter_sp._S18_bc14__testmultiplegenomes.RAST.CDS.2629

3. thiamine-phosphate diphosphorylase, EC 2.5.1.3
   2-Methyl-4-amino-5-hydroxymethylpyrimidine diphosphate + 4-Methyl-5-(2-phosphoethyl)-thiazole + H+ → Diphosphate + Thiamin monophosphate  (cytosol)
   Genes: Psychrobacter_sp._S18_bc14__testmultiplegenomes.RAST.CDS.3497

4. thiamine-phosphate kinase, EC 2.7.4.16
   ATP + Thiamin monophosphate → ADP + Thiamine diphosphate  (cytosol)
   Genes: Psychrobacter_sp._S18_bc14__testmultiplegenomes.RAST.CDS.2185

5. 4-amino-2-methyl-5-phosphomethylpyrimidine synthetase
   5-amino-1-(5-phospho-D-ribosyl)imidazole + S-Adenosyl-L-methionine → 4-Amino-2-methyl-5-phosphomethylpyrimidine + carbon monoxide + 5-Deoxyadenosine + Formate + 2 H+ + L-methionine  (cytosol)
   Genes: Psychrobacter_sp._S18_bc14__testmultiplegenomes.RAST.CDS.2473 or Psychrobacter_sp._S18_bc14__testmultiplegenomes.RAST.CDS.2472

6. hydroxymethylpyrimidine kinase (ATP), EC 2.7.1.49
   4-Amino-5-hydroxymethyl-2-methylpyrimidine + ATP → 4-Amino-2-methyl-5-phosphomethylpyrimidine + ADP + H+  (cytosol)
   Genes: Psychrobacter_sp._S18_bc14__testmultiplegenomes.RAST.CDS.2629

7. thiamine kinase, EC 2.7.1.89
   ATP + Thiamin → ADP + H+ + Thiamin monophosphate  (cytosol)

Genes: Psychrobacter_sp._S18_bc14__testmultiplegenomes.RAST.CDS.2472, Psychrobacter_sp._S18_bc14__testmultiplegenomes.RAST.CDS.2473, Psychrobacter_sp._S18_bc14__testmultiplegenomes.RAST.CDS.2629, Psychrobacter_sp._S18_bc14__testmultiplegenomes.RAST.CDS.2185, Psychrobacter_sp._S18_bc14__testmultiplegenomes.RAST.CDS.3497